Glycolysis / Gluconeogenesis in Caldicellulosiruptor bescii DSM 6725
Subsystem of KBase model GCF_000022325.1, a genome-scale metabolic model of Caldicellulosiruptor bescii DSM 6725. It holds 14 reactions and 16 genes.
The model file names no subsystems; reactions are grouped by the subsystem or pathway that their identifiers have in BiGG, VMH, KEGG or MetaCyc, so a group may be only a fragment of its pathway.

1. D-Glyceraldehyde-3-phosphate:NAD+ oxidoreductase(phosphorylating) (rxn00781_c0), EC 1.2.1.12, 1.2.1.59
   NAD + Phosphate + Glyceraldehyde3-phosphate <=> NADH + H+ + 1,3-Bisphospho-D-glycerate  (cytosol)
   Genes: gap

2. ATP:3-phospho-D-glycerate 1-phosphotransferase (rxn01100_c0), EC 2.7.2.3
   ATP + 3-Phosphoglycerate <=> ADP + 1,3-Bisphospho-D-glycerate  (cytosol)
   Genes: tpiA

3. GTP:oxaloacetate carboxy-lyase (adding GTP;phosphoenolpyruvate-forming) (rxn00305_c0), EC 4.1.1.32
   Oxaloacetate + GTP => CO2 + GDP + Phosphoenolpyruvate  (cytosol)
   Genes: ATHE_RS01910

4. ATP:pyruvate 2-O-phosphotransferase (rxn00148_c0), EC 2.7.1.40
   ATP + Pyruvate <=> ADP + Phosphoenolpyruvate + H+  (cytosol)
   Genes: pyk

5. 2-phospho-D-glycerate hydro-lyase (phosphoenolpyruvate-forming) (rxn00459_c0), EC 4.2.1.11
   2-Phospho-D-glycerate <=> H2O + Phosphoenolpyruvate  (cytosol)
   Genes: eno

6. (S)-Lactate:NAD+ oxidoreductase (rxn00499_c0), EC 1.1.1.27
   NAD + L-Lactate <=> NADH + Pyruvate + H+  (cytosol)
   Genes: ATHE_RS09620

7. pyruvate:thiamin diphosphate acetaldehydetransferase (decarboxylating) (rxn00011_c0), EC 1.2.4.1, 2.2.1.6, 4.1.1.1
   Pyruvate + TPP + H+ => CO2 + 2-Hydroxyethyl-ThPP  (cytosol)
   Genes: ilvN and ilvB and ilvB

8. D-glyceraldehyde-3-phosphate aldose-ketose-isomerase (rxn00747_c0), EC 5.3.1.1
   Glyceraldehyde3-phosphate <=> Glycerone-phosphate  (cytosol)
   Genes: tpiA

9. glycogen synthase (ADPGlc) (rxn08615_c0), EC 2.4.1.21
   ADPglucose + glycogen(n-1) <=> ADP + Glycogen  (cytosol)
   Genes: glgA

10. acetyl-CoA:enzyme N6-(dihydrolipoyl)lysine S-acetyltransferase (rxn01871_c0), EC 2.3.1.12
   Acetyl-CoA + Dihydrolipoamide <=> CoA + S-Acetyldihydrolipoamide  (cytosol)
   Genes: ATHE_RS03495

11. ATP:beta-D-glucose 6-phosphotransferase (rxn01169_c0), EC 2.7.1.1, 2.7.1.2
   ATP + beta-D-Glucose <=> ADP + H+ + beta-D-Glucose 6-phosphate  (cytosol)
   Genes: ATHE_RS02735

12. beta-D-Glucose 6-phosphate ketol-isomerase (rxn02380_c0), EC 5.3.1.9
   beta-D-Glucose 6-phosphate <=> D-fructose-6-phosphate  (cytosol)
   Genes: ATHE_RS03085

13. 2-Phospho-D-glycerate 2,3-phosphomutase (rxn01106_c0), EC 5.4.2.1, 5.4.2.11, 5.4.2.12
   2-Phospho-D-glycerate <=> 3-Phosphoglycerate  (cytosol)
   Genes: ATHE_RS06605 or gpmI

14. Ethanol:NAD+ oxidoreductase (rxn00543_c0), EC 1.1.1.1, 1.1.1.71
   NAD + Ethanol <=> NADH + H+ + Acetaldehyde  (cytosol)
   Genes: ATHE_RS10460 and ATHE_RS11300

Genes: pyk, gap, ATHE_RS01910, ATHE_RS03085, ATHE_RS09620, tpiA, glgA, ATHE_RS03495, ATHE_RS02735, ATHE_RS06605, gpmI, ATHE_RS10460, ATHE_RS11300, ilvN, ilvB, eno